ABC transporters - Streptococcus pneumoniae 670-6B (serotype 6B)
KEGG pathway snb02010
Organism: Streptococcus pneumoniae 670-6B (serotype 6B) (Prokaryotes > Bacteria > Bacilli > Streptococcus)
Derived from the reference map by orthology, which does not show that the pathway is active here.
Class: Environmental Information Processing > Membrane transport

The ATP-binding cassette (ABC) transporters form one of the largest known protein families, and are widespread in bacteria, archaea, and eukaryotes. They couple ATP hydrolysis to active transport of a wide variety of substrates such as ions, sugars, lipids, sterols, peptides, proteins, and drugs. The structure of a prokaryotic ABC transporter usually consists of three components; typically two integral membrane proteins each having six transmembrane segments, two peripheral proteins that bind and hydrolyze ATP, and a periplasmic (or lipoprotein) substrate-binding protein. Many of the genes for the three components form operons as in fact observed in many bacterial and archaeal genomes. On the other hand, in a typical eukaryotic ABC transporter, the membrane spanning protein and the ATP-binding protein are fused, forming a multi-domain protein with the membrane-spanning domain (MSD) and the nucleotide-binding domain (NBD).

Interactions and regulation (reference wiring, genes placed by orthology):
* Key: -> activation, -| inhibition, => induced expression, =| repressed expression, --- binding, -+- dissociation, ..> indirect effect, -/- lost interaction, ... state change.
* Orthophosphate is linked to the complex of SP670_0900 [pstB]/SP670_0901 [pstB]/SP670_2227 [pstB] + SP670_0899 [pstA]/SP670_2226 [pstA] + SP670_0898 [pstC]/SP670_2225 [pstC] + SP670_0897 [pstS]/SP670_2224 [pstS] (relation type not given)
* L-Glutamine is linked to the complex of SP670_1037 [glnQ] + SP670_1038 [glnH] (relation type not given)
* L-Aspartate/L-Glutamate/L-Glutamine is linked to the complex of SP670_0668 [peb1A] + SP670_0666 [peb1B]/SP670_0667 [peb1B] + SP670_0669 [peb1C] (relation type not given)
* Lipo-oligosaccharide is linked to the complex of SP670_1856 [nodI] + SP670_1855 [nodJ] (relation type not given)
* Spermidine/Putrescine is linked to the complex of SP670_0908 [potA] + SP670_0909 [potB] + SP670_0910 [potC] + SP670_0911 [potD] (relation type not given)
* Fe3+ is linked to the complex of SP670_1899 [afuC]/SP670_2010 [afuC] + SP670_0313 [afuB] group (SP670_0313 [afuB], SP670_0314 [afuB], SP670_1898 [afuB], SP670_2011 [afuB]) + SP670_0317 [afuA]/SP670_1900 [afuA]/SP670_2009 [afuA] (relation type not given)
* L-Cystine is linked to the complex of SP670_0836 [tcyC] + SP670_0835 [tcyB] + SP670_0228 [tcyA] (relation type not given)
* L-Arginine/L-Lysine/L-Histidine is linked to the complex of SP670_0903 [artP] + SP670_1502 [artQ]/SP670_1503 [artQ] + SP670_1501 [artR] (relation type not given)
* Maltose/Maltodextrin is linked to SP670_1665 [msmX] (relation type not given)
* Betaine/Choline/L-Proline is linked to the complex of SP670_1936 [opuA] + SP670_1935 [opuC] (relation type not given)
* Galactose oligosaccharide/Cyclomaltodextrin/Maltodextrin is linked to the complex of SP670_1665 [msmX] + SP670_2250 [ganQ] + SP670_2249 [ganP] + SP670_2248 [cycB] (relation type not given)
* L-Lysine is linked to the complex of SP670_0527 [lysY] + SP670_0528 [lysX1] (relation type not given)
* L-Valine/L-Leucine/L-Isoleucine is linked to the complex of SP670_1571 [livF] + SP670_1572 [livG] + SP670_1573 [livM] + SP670_1574 [livH] + SP670_1575 [livK] (relation type not given)
* Bacitracin is linked to the complex of SP670_1409 [braD] + SP670_1408 [braE] (relation type not given)
* Melibiose/Raffinose/Isomaltotriose is linked to the complex of SP670_1665 [msmX] + SP670_1971 [msmG] + SP670_1972 [msmF] + SP670_1973 [msmE] (relation type not given)
* Mannitol/D-Sorbitol is linked to SP670_1665 [msmX] (relation type not given)
* D-Methionine is linked to the complex of SP670_0231 [metN] + SP670_0232 [metI] + SP670_0229 [metQ] (relation type not given)
* Sucrose/Maltose/alpha,alpha-Trehalose is linked to SP670_1665 [msmX] (relation type not given)
* Aldotetraouronic acid is linked to the complex of SP670_0163 [lplC] + SP670_0162 [lplB] + SP670_0164 [lplA] (relation type not given)
* Oligopeptide is linked to the complex of SP670_1962 [oppF] + SP670_1963 [oppD] + SP670_1964 [oppC] + SP670_1965 [oppB] + SP670_0435 [oppA]/SP670_1610 [oppA]/SP670_1966 [oppA] (relation type not given)
* Cellobiose is linked to SP670_1665 [msmX] (relation type not given)
* alpha-1,5-L-Arabinobiose/alpha-1,5-L-Arabinotriose/alpha-1,5-L-Arabinotetraose is linked to SP670_1665 [msmX] (relation type not given)
* Chitobiose is linked to SP670_1665 [msmX] (relation type not given)
* Coelichelin/Fe-enterobactin is linked to the complex of SP670_1291 [fagD] + SP670_1290 [fepD] + SP670_1288 [fepC] + SP670_1289 [fepG] (relation type not given)
* D-Glucose/D-Mannose is linked to SP670_1665 [msmX] (relation type not given)
* Adenosine/Inosine/Uridine is linked to the complex of SP670_1481 [bmpA] + SP670_1478 [nupC] + SP670_1480 [nupA] + SP670_1479 [nupB] (relation type not given)
* Zinc cation is linked to the complex of SP670_2316 [znuC] + SP670_2315 [znuB] + SP670_1319 [znuA]/SP670_2314 [znuA] (relation type not given)
* Manganese/Zinc cation is linked to the complex of SP670_1735 [psaB] + SP670_1736 [psaC] + SP670_1737 [psaA] (relation type not given)
* Biotin is linked to SP670_1542 [bioY] (relation type not given)
* Biotin is linked to the complex of SP670_0564 [ecfT] group (SP670_0564 [ecfT], SP670_0770 [ecfT], SP670_0861 [ecfT], SP670_2363 [ecfT]) + SP670_2365 [ecfA1] + SP670_1542 [bioY] + SP670_2364 [ecfA2] (relation type not given)

Genes:
* SP670_0317: iron ABC transporter, iron-binding protein [K02012]
* SP670_1900: ABC transporter, substrate-binding protein [K02012]
* SP670_2009: ABC transporter, substrate-binding protein [K02012]
* SP670_0313: ABC transporter membrane-spanning permease - iron transport [K02011]
* SP670_0314: ABC transporter membrane-spanning permease - iron transport [K02011]
* SP670_1898: binding-protein-dependent transport systems inner membrane component [K02011]
* SP670_2011: binding-protein-dependent transport systems inner membrane component [K02011]
* SP670_1899: spermidine/putrescine import ATP-binding protein PotA [K02010; EC 7.2.2.7]
* SP670_2010: ferric cations import ATP-binding protein FbpC [K02010; EC 7.2.2.7]
* SP670_0911: spermidine/putrescine ABC transporter, spermidine/putrescine-binding protein [K11069]
* SP670_0910: ABC transporter membrane-spanning permease - spermidine/putrescine transport [K11070]
* SP670_0909: ABC transporter membrane-spanning permease - spermidine/putrescine transport [K11071]
* SP670_0908: spermidine/putrescine import ATP-binding protein PotA [K11072; EC 7.6.2.11]
* SP670_1935: ABC transporter membrane-spanning permease - choline transporter [K05845, K05846]
* SP670_1936: choline transport ATP-binding protein opuBA [K05847; EC 7.6.2.9]
* SP670_1665: multiple sugar-binding transport ATP-binding protein MsmK [K10112; EC 7.5.2.-]
* SP670_2248: maltose/maltodextrin-binding protein [K15770]
* SP670_2249: maltodextrin transport system permease protein MalC [K15771]
* SP670_2250: ABC transporter membrane-spanning permease - maltose/maltodextrin [K15772]
* SP670_1973: sugar ABC transporter, sugar-binding protein [K10117]
* SP670_1972: sugar ABC transporter, permease protein [K10118]
* SP670_1971: sugar ABC transporter, permease protein [K10119]
* SP670_0164: ABC transporter, substrate-binding protein [K17318]
* SP670_0162: ABC transporter, permease protein [K17319]
* SP670_0163: protein LplC [K17320]
* SP670_1481: lipoprotein [K07335]
* SP670_1479: ABC transporter membrane-spanning permease - ribose/galactose transport [K23535]
* SP670_1478: ABC transporter membrane-spanning permease - ribose/galactose transport [K23536]
* SP670_1480: ribose import ATP-binding protein RbsA [K23537]
* SP670_0897: phosphate-binding protein PstS 1 [K02040]
* SP670_2224: ABC transporter substrate-binding protein - phosphate transport [K02040]
* SP670_0898: phosphate ABC transporter, permease protein PstC [K02037]
* SP670_2225: phosphate ABC transporter, permease protein PstC [K02037]
* SP670_0899: phosphate ABC transporter, permease protein PstA [K02038]
* SP670_2226: phosphate ABC transporter, permease protein PstA [K02038]
* SP670_0900: phosphate ABC transporter, ATP-binding protein [K02036; EC 7.3.2.1]
* SP670_0901: phosphate ABC transporter, ATP-binding protein [K02036; EC 7.3.2.1]
* SP670_2227: phosphate ABC transporter, ATP-binding protein [K02036; EC 7.3.2.1]
* SP670_1038: amino acid ABC transporter, amino acid-binding protein/permease protein [K10036, K10037]
* SP670_1037: glutamine transport ATP-binding protein GlnQ [K10038; EC 7.4.2.1]
* SP670_0668: ABC transporter substrate-binding protein - glutamine transport/Major cell binding factor [K10039]
* SP670_0666: ABC transporter membrane-spanning permease - glutamine transport [K10040]
* SP670_0667: ABC transporter membrane-spanning permease - glutamine transport [K10040]
* SP670_0669: glutamine transport ATP-binding protein GlnQ [K10041; EC 7.4.2.1]
* SP670_0228: ABC transporter substrate-binding protein - amino acid transport [K02424]
* SP670_0835: ABC transporter membrane-spanning permease - aspartate/glutamate transport [K10009]
* SP670_0836: L-cystine import ATP-binding protein TcyN [K10010; EC 7.4.2.1]
* SP670_0903: ABC transporter substrate-binding protein - glutamine-binding protein [K23059]
* SP670_1502: amino acid ABC transporter, permease protein [K17077]
* SP670_1503: amino acid ABC transporter, permease protein [K17077]
* SP670_1501: glutamine transport ATP-binding protein GlnQ [K23060; EC 7.4.2.1]
* SP670_0528: amino acid ABC transporter, amino acid-binding protein/permease protein [K17073, K17074]
* SP670_0527: L-cystine import ATP-binding protein TcyN [K17076]
* SP670_1575: ABC transporter substrate-binding protein - branched chain amino acid transport [K01999]
* SP670_1574: branched-chain amino acid ABC transporter permease [K01997]
* SP670_1573: ABC transporter membrane-spanning permease - branched chain amino acid transport [K01998]
* SP670_1572: branched-chain amino acid ABC transporter [K01995]
* SP670_1571: high-affinity branched-chain amino acid ABC transporter [K01996]
* SP670_0229: lipoprotein [K02073]
* SP670_0232: ABC transporter permease protein [K02072]
* SP670_0231: methionine import ATP-binding protein MetN [K02071]
* SP670_0435: oligopeptide binding protein [K15580]
* SP670_1610: oligopeptide binding lipoprotein [K15580]
* SP670_1966: oligopeptide-binding protein AmiA [K15580]
* SP670_1965: oligopeptide transport system permease protein AmiC [K15581]
* SP670_1964: oligopeptide transport system permease protein AmiD [K15582]
* SP670_1963: oligopeptide transport ATP-binding protein OppD [K15583]
* SP670_1962: oligopeptide transport ATP-binding protein AmiF [K10823]
* SP670_1291: ABC transporter substrate-binding protein - iron transport [K25286]
* SP670_1290: iron-compound ABC transporter, permease protein [K23186]
* SP670_1289: ABC transporter membrane-spanning permease - iron transport [K23187]
* SP670_1288: ferric enterobactin transport ATP-binding protein FepC [K23188; EC 7.2.2.17, 7.2.2.-]
* SP670_1319: zinc-binding lipoprotein AdcA [K09815]
* SP670_2314: zinc-binding lipoprotein AdcA [K09815]
* SP670_2315: ABC transporter membrane-spanning permease - Zinc [K09816]
* SP670_2316: zinc transport system ATP-binding protein AdcC [K09817; EC 7.2.2.20]
* SP670_1737: manganese ABC transporter substrate-binding lipoprotein [K19971]
* SP670_1736: manganese transport system membrane protein MntB [K19972]
* SP670_1735: manganese transport system ATP-binding protein MntA [K10830; EC 7.2.2.5]
* SP670_1542: biotin synthase [K03523]
* SP670_0564: cobalt transport family protein [K16785]
* SP670_0770: conserved hypothetical protein [K16785]
* SP670_0861: cobalt transport protein [K16785]
* SP670_2363: cobalt transport protein [K16785]
* SP670_2365: cobalt import ATP-binding protein CbiO 2 [K16786; EC 7.-.-.-]
* SP670_2364: cobalt import ATP-binding protein CbiO 1 [K16787; EC 7.-.-.-]
* SP670_1855: ABC-2 type transporter [K09694]
* SP670_1856: Nod factor export ATP-binding protein I [K09695]
* SP670_1408: ABC-type antimicrobial peptide transport system, permease component [K19084]
* SP670_1409: bacitracin export ATP-binding protein BceA [K19083]
* SP670_1567: cell division ABC transporter, permease protein FtsX [K09811]
* ftsE (SP670_1568): cell division ATP-binding protein FtsE [K09812]
* SP670_0864: ABC transporter, ATP-binding/permease protein [K14698; EC 7.-.-.-]
* SP670_0863: ABC transporter, ATP-binding protein [K14699; EC 7.-.-.-]
* SP670_1914: ABC transporter, ATP-binding protein [K18889]
* SP670_1913: ABC transporter, ATP-binding protein [K18890]
* SP670_2216: ABC transporter, ATP-binding/permease protein [K18891]
* SP670_2214: ABC transporter, ATP-binding/permease protein [K18892]
* SP670_0939: ABC transporter, ATP-binding/permease protein [K18887]
* SP670_0940: ABC transporter, ATP-binding/permease protein [K18888]
* SP670_0120: transport/processing ATP-binding protein ComA [K12292; EC 3.4.22.-]
* SP670_0602: transport/processing ATP-binding protein ComA [K20344]

Compounds on the reference map, across all species:
Orthophosphate; L-Glutamate; D-Glucose; Heme; Manganese; Glycine; Zinc cation; L-Alanine; L-Lysine; L-Aspartate; Glutathione; Sulfate; L-Arginine; L-Glutamine; L-Serine; Copper; L-Ornithine; L-Phenylalanine; Urea; Nitrite; Sucrose; sn-Glycerol 3-phosphate; D-Fructose; Oligopeptide; Dipeptide; Choline; Glycerol; Biotin; D-Ribose; L-Leucine; Putrescine; L-Histidine; myo-Inositol; N-Acetyl-D-glucosamine; L-Proline; L-Amino acid; D-Mannose; Cobalt ion; D-Xylose; L-Valine; Cellobiose; L-Threonine; Maltose; Adenosine; Lactose; Nitrate; Taurine; Riboflavin; L-Arabinose; HCO3-; Nickel; Inosine; Uridine; Spermidine; Thiosulfate; Deoxyguanosine; D-Galacturonate; Lipopolysaccharide; Thiamine; Xylitol; Guanosine; Mannitol; L-Isoleucine; 5-Aminolevulinate; Pectate; Cytidine; Carnitine; L-Cystine; Raffinose; Erythritol; Deoxyuridine; Deoxyadenosine; Betaine; D-Sorbitol; D-Methionine; Phospholipid; Deoxycytidine; Choline sulfate; Cyclomaltodextrin; alpha,alpha-Trehalose; Orthophosphoric monoester; Hydroxyproline; Inositol 1-phosphate; 4-Trimethylammoniobutanoate; 4-Amino-5-hydroxymethyl-2-methylpyrimidine; Sodium cation; Cyanate; D-Allose; Phthalate; Xylobiose; Bacitracin; Chitobiose; Nopaline; D-Rhamnose; Xanthosine; Lipoprotein; Maltotriose; Maltodextrin; Oleandomycin; Isomaltotriose; Digalacturonate; 2-Aminoethylphosphonate; Galactose oligosaccharide; Methyl beta-D-galactoside; (E)-4-(Trimethylammonio)but-2-enoate; Octopine; Ciprofloxacin; Melibiose; Deoxyinosine; Vitamin B12; Fe(III)hydroxamate; Fe(III)dicitrate; Fe-enterobactin; Molybdate; Norfloxacin; Capsular polysaccharide; Lipo-oligosaccharide; Teichoic acid; Hemine; Sparfloxacin; Moxifloxacin; Polymyxin B; Colistin sulfate; Fe2+; Fe3+; Alkanesulfonate; Coelichelin; AI-2; Mannopine; Nickel(2+); N-Formyl-4-amino-5-aminomethyl-2-methylpyrimidine; alpha-1,5-L-Arabinobiose; alpha-1,5-L-Arabinotriose; alpha-1,5-L-Arabinotetraose; Aldotetraouronic acid; Tungstate; D-Galactofuranose; S-Methyl-L-cysteine; Maltotetraose
